N-glycan metabolism in Homo sapiens
Subsystem of blankName (saracardoso/Metabolic_Models), a genome-scale metabolic model of Homo sapiens. It holds 84 reactions and 69 genes.

1. MAR07274, EC 2.4.1.258
   dolichyl-phosphate-D-mannose + G00006 => dolichyl-phosphate + G10595 + H+  (endoplasmic reticulum)
   Genes: ALG3

2. MAR07261, EC 2.4.1.256
   dolichyl-phosphate + H2O => dolichol + Pi  (endoplasmic reticulum)
   Genes: ALG10

3. Dolichol Diffusion, Human (Uterus) (MAR00333), EC 3.6.1.43
   dolichol [endoplasmic reticulum] <=> dolichol [cytosol]

4. MAR07263, EC 2.7.1.108
   CTP + dolichol => CDP + dolichyl-phosphate + H+  (cytosol)
   Genes: DOLK

5. MAR07264, EC 2.7.8.15
   dolichyl-phosphate + UDP-N-acetylglucosamine => N-acetyl-D-glucosaminyldiphosphodolichol + UMP  (cytosol)
   Genes: DPAGT1

6. MAR07265, EC 2.4.1.141
   N-acetyl-D-glucosaminyldiphosphodolichol + UDP-N-acetylglucosamine => H+ + N,N-chitobiosyldiphosphodolichol + UDP  (cytosol)
   Genes: ALG13 or ALG14

7. MAR07266, EC 2.4.1.142
   GDP-mannose + N,N-chitobiosyldiphosphodolichol => beta-D-mannosyldiacetylchitobiosyldiphosphodolichol + GDP + H+  (cytosol)
   Genes: ALG1

8. MAR07267, EC 2.4.1.132
   beta-D-mannosyldiacetylchitobiosyldiphosphodolichol + GDP-mannose => alpha-D-mannosyl-beta-D-mannosyl-diacetylchitobiosyldiphosphodolichol + GDP + H+  (cytosol)
   Genes: ALG2

9. MAR07268, EC 2.4.1.257
   alpha-D-mannosyl-beta-D-mannosyl-diacetylchitobiosyldiphosphodolichol + GDP-mannose => G00005 + GDP + H+  (cytosol)
   Genes: ALG2

10. MAR07269, EC 2.4.1.131
   G00005 + GDP-mannose => G10526 + GDP + H+  (cytosol)
   Genes: ALG11

11. MAR07270, EC 2.4.1.131
   G10526 + GDP-mannose => G00006 + GDP + H+  (cytosol)
   Genes: ALG11

12. MAR07271, EC 2.4.1.83
   dolichyl-phosphate + GDP-mannose => dolichyl-phosphate-D-mannose + GDP  (cytosol)
   Genes: (DPM1 and DPM2 and DPM3) or ALG12

13. UDPglucose:Dolichyl-Phosphate Beta-D-Glucosyltransferase (Liver) (MAR01818), EC 2.4.1.117
   dolichyl-phosphate + UDP-glucose => UDP + dolichyl-D-glucosyl-phosphate  (cytosol)
   Genes: ALG5
   Evidence: PMID 8280060

14. Dolichyl Beta-D-Glucosyl Phosphate Flippase (Liver) (MAR00316)
   dolichyl-D-glucosyl-phosphate [cytosol] => dolichyl-D-glucosyl-phosphate [endoplasmic reticulum]
   Evidence: PMID 12137737

15. MAR07279, EC 2.4.1.267
   dolichyl-D-glucosyl-phosphate + G00007 => dolichyl-phosphate + G10598 + H+  (endoplasmic reticulum)
   Genes: ALG6

16. MAR07278, EC 2.4.1.117
   dolichyl-phosphate + UDP-glucose => dolichyl-D-glucosyl-phosphate + UDP  (endoplasmic reticulum)
   Genes: ALG5

17. MAR07280, EC 2.4.1.265
   dolichyl-D-glucosyl-phosphate + G10598 => dolichyl-phosphate + G10599 + H+  (endoplasmic reticulum)
   Genes: ALG8

18. MAR07281, EC 2.4.1.256
   dolichyl-D-glucosyl-phosphate + G10599 => (Glc)3 (GlcNAc)2 (Man)9 (PP-Dol)1 + dolichyl-phosphate + H+  (endoplasmic reticulum)
   Genes: ALG10 or ALG10B or ALG8

19. MAR07285, EC 2.4.99.18
   (Glc)3 (GlcNAc)2 (Man)9 (PP-Dol)1 + [protein]-L-asparagine => (alpha-D-Glucosyl)3-(alpha-D-mannosyl)8-beta-D-mannosyl-diacetylchitobiosyl-L-asparagine (protein) + dolichyl-diphosphate + H+  (endoplasmic reticulum)
   Genes: (RPN2 and DAD1 and STT3A and RPN1 and DDOST) or (TUSC3 and RPN2 and DAD1 and STT3B and RPN1 and DDOST)

20. MAR07286, EC 3.2.1.106
   (alpha-D-Glucosyl)3-(alpha-D-mannosyl)8-beta-D-mannosyl-diacetylchitobiosyl-L-asparagine (protein) + H2O => (alpha-D-Glucosyl)2-(alpha-D-mannosyl)8-beta-D-mannosyl-diacetylchitobiosyl-L-asparagine (protein) + glucose  (endoplasmic reticulum)
   Genes: MOGS

21. MAR07287, EC 3.2.1.84
   (alpha-D-Glucosyl)2-(alpha-D-mannosyl)8-beta-D-mannosyl-diacetylchitobiosyl-L-asparagine (protein) + H2O => (alpha-D-Glucosyl)-(alpha-D-mannosyl)8-beta-D-mannosyl-diacetylchitobiosyl-L-asparagine (protein) + glucose  (endoplasmic reticulum)
   Genes: GANAB

22. MAR07288
   (alpha-D-Glucosyl)-(alpha-D-mannosyl)8-beta-D-mannosyl-diacetylchitobiosyl-L-asparagine (protein) + H2O => glucosyl-(alpha-D-mannosyl)7-beta-D-mannosyl-diacetylchitobiosyl-L-asparagine, isoform C (protein) + mannose  (endoplasmic reticulum)

23. MAR07291, EC 3.2.1.113
   glucosyl-(alpha-D-mannosyl)7-beta-D-mannosyl-diacetylchitobiosyl-L-asparagine, isoform C (protein) + H2O => glucosyl-(alpha-D-mannosyl)6-beta-D-mannosyl-diacetylchitobiosyl-L-asparagine (protein) + mannose  (endoplasmic reticulum)
   Genes: MAN1A1 or MAN1C1 or MAN1B1 or MAN1A2

24. MAR07289, EC 3.2.1.113
   (alpha-D-Glucosyl)-(alpha-D-mannosyl)8-beta-D-mannosyl-diacetylchitobiosyl-L-asparagine (protein) + H2O => glucosyl-(alpha-D-mannosyl)7-beta-D-mannosyl-diacetylchitobiosyl-L-asparagine, isoform B (protein) + mannose  (endoplasmic reticulum)
   Genes: MAN1A1 or MAN1C1 or MAN1B1 or MAN1A2 Closed in the default model.

25. MAR07292
   glucosyl-(alpha-D-mannosyl)7-beta-D-mannosyl-diacetylchitobiosyl-L-asparagine, isoform B (protein) + H2O => glucosyl-(alpha-D-mannosyl)6-beta-D-mannosyl-diacetylchitobiosyl-L-asparagine (protein) + mannose  (endoplasmic reticulum) Closed in the default model.

26. MAR07290
   (alpha-D-Glucosyl)-(alpha-D-mannosyl)8-beta-D-mannosyl-diacetylchitobiosyl-L-asparagine (protein) + H2O => (alpha-D-mannosyl)8-beta-D-mannosyl-diacetylchitobiosyl-L-asparagine (protein) + glucose  (endoplasmic reticulum) Closed in the default model.

27. MAR07293, EC 3.2.1.113
   (alpha-D-mannosyl)8-beta-D-mannosyl-diacetylchitobiosyl-L-asparagine (protein) + H2O => (alpha-D-mannosyl)7-beta-D-mannosyl-diacetylchitobiosyl-L-asparagine, isoform B (protein) + mannose  (endoplasmic reticulum)
   Genes: MAN1A1 or MAN1C1 or MAN1B1 or MAN1A2 Closed in the default model.

28. MAR08691
   dolichyl-diphosphate + H2O => dolichyl-phosphate + H+ + Pi  (endoplasmic reticulum)
   Genes: DOLPP1

29. MAR08692
   dolichyl-D-glucosyl-phosphate + H2O => dolichyl-phosphate + glucose + H+  (endoplasmic reticulum) Closed in the default model.

30. MAR07275, EC 2.4.1.259
   dolichyl-phosphate-D-mannose + G10595 => dolichyl-phosphate + G10596 + H+  (endoplasmic reticulum)
   Genes: (DPM1 and DPM2 and DPM3) or ALG9

31. MAR07276, EC 2.4.1.260
   dolichyl-phosphate-D-mannose + G10596 => dolichyl-phosphate + G10597 + H+  (endoplasmic reticulum)
   Genes: ALG12 or ALG3

32. MAR07277, EC 2.4.1.261
   dolichyl-phosphate-D-mannose + G10597 => dolichyl-phosphate + G00007 + H+  (endoplasmic reticulum)
   Genes: ALG9

33. MAR07301
   (alpha-D-Glucosyl)3-(alpha-D-mannosyl)8-beta-D-mannosyl-diacetylchitobiosyl-L-asparagine (protein) + 4 H2O => (alpha-D-mannosyl)7-beta-D-mannosyl-diacetylchitobiosyl-L-asparagine, isoform A (protein) + 3 glucose + mannose  (Golgi apparatus) Closed in the default model.

34. MAR07310, EC 3.2.1.113
   (alpha-D-mannosyl)7-beta-D-mannosyl-diacetylchitobiosyl-L-asparagine, isoform A (protein) + H2O => (alpha-D-mannosyl)6-beta-D-mannosyl-diacetylchitobiosyl-L-asparagine (protein) (A) + mannose  (Golgi apparatus)
   Genes: MAN1A1 or MAN1C1 or MAN1B1 or MAN1A2 Closed in the default model.

35. MAR07315, EC 3.2.1.113
   (alpha-D-mannosyl)6-beta-D-mannosyl-diacetylchitobiosyl-L-asparagine (protein) (A) + H2O => (alpha-D-mannosyl)5-beta-D-mannosyl-diacetylchitobiosyl-L-asparagine (protein) (C) + mannose  (Golgi apparatus)
   Genes: MAN1A1 or MAN1C1 or MAN1B1 or MAN1A2 Closed in the default model.

36. MAR07320, EC 3.2.1.113
   (alpha-D-mannosyl)5-beta-D-mannosyl-diacetylchitobiosyl-L-asparagine (protein) (C) + H2O => (alpha-D-mannosyl)4-beta-D-mannosyl-diacetylchitobiosyl-L-asparagine (protein) + mannose  (Golgi apparatus)
   Genes: MAN1A1 or MAN1C1 or MAN1B1 or MAN1A2 Closed in the default model.

37. MAR07323, EC 2.4.1.101
   (alpha-D-mannosyl)4-beta-D-mannosyl-diacetylchitobiosyl-L-asparagine (protein) + UDP-N-acetylglucosamine => H+ + nm4masn + UDP  (Golgi apparatus)
   Genes: MGAT1

38. MAR07324, EC 3.2.1.114
   2 H2O + nm4masn => 2 mannose + nm2masn  (Golgi apparatus)
   Genes: MAN2A1 or MAN2A2

39. MAR07325, EC 2.4.1.143
   nm2masn + UDP-N-acetylglucosamine => H+ + n2m2masn + UDP  (Golgi apparatus)
   Genes: MGAT2

40. MAR07326, EC 2.4.1.144
   n2m2masn + UDP-N-acetylglucosamine => H+ + n2m2nmasn + UDP  (Golgi apparatus)
   Genes: MGAT3

41. MAR07327, EC 2.4.1.145
   n2m2masn + UDP-N-acetylglucosamine => G00020 + H+ + UDP  (Golgi apparatus)
   Genes: MGAT4A or MGAT4B or MGAT4C

42. MAR07328, EC 2.4.1.155
   G00020 + UDP-N-acetylglucosamine => G00021 + H+ + UDP  (Golgi apparatus)
   Genes: MGAT5

43. MAR07329, EC 2.4.1.201
   G00021 + UDP-N-acetylglucosamine => G00022 + H+ + UDP  (Golgi apparatus)
   Genes: MGAT4C
   Evidence: PMID 10570912

44. MAR07332, EC 2.4.1.68
   GDP-L-fucose + n2m2masn => fn2m2masn + GDP + H+  (Golgi apparatus)
   Genes: FUT8 Closed in the default model.

45. MAR07333, EC 2.4.1.38
   fn2m2masn + 2 UDP-galactose => 2 H+ + l2fn2m2masn + 2 UDP  (Golgi apparatus)
   Genes: B4GALT1 or B4GALT2 or B4GALT5 or B4GALT3 Closed in the default model.

46. MAR07334, EC 2.4.99.1
   2 CMP-N-acetylneuraminate + l2fn2m2masn => 2 CMP + 2 H+ + PA6  (Golgi apparatus)
   Genes: ST6GAL1 or ST6GAL2 Closed in the default model.

47. MAR08693, EC 2.4.1.145
   n2m2masn + UDP-N-acetylglucosamine => H+ + n3m2masn + UDP  (Golgi apparatus)
   Genes: MGAT4A or MGAT4B or MGAT4C

48. MAR08694, EC 2.4.1.155
   n3m2masn + UDP-N-acetylglucosamine => H+ + n4m2masn + UDP  (Golgi apparatus)
   Genes: MGAT5

49. MAR08695
   n4m2masn + UDP-N-acetylglucosamine => H+ + n5m2masn + UDP  (Golgi apparatus)

50. MAR07313, EC 3.2.1.113
   (alpha-D-mannosyl)7-beta-D-mannosyl-diacetylchitobiosyl-L-asparagine, isoform A (protein) + H2O => (alpha-D-mannosyl)6-beta-D-mannosyl-diacetylchitobiosyl-L-asparagine (protein) (C) + mannose  (Golgi apparatus)
   Genes: MAN1A1 or MAN1C1 or MAN1B1 or MAN1A2 Closed in the default model.

51. MAR07319, EC 3.2.1.113
   (alpha-D-mannosyl)6-beta-D-mannosyl-diacetylchitobiosyl-L-asparagine (protein) (C) + H2O => (alpha-D-mannosyl)5-beta-D-mannosyl-diacetylchitobiosyl-L-asparagine (protein) (C) + mannose  (Golgi apparatus)
   Genes: MAN1A1 or MAN1C1 or MAN1B1 or MAN1A2 Closed in the default model.

52. MAR07302
   (alpha-D-Glucosyl)2-(alpha-D-mannosyl)8-beta-D-mannosyl-diacetylchitobiosyl-L-asparagine (protein) + 3 H2O => (alpha-D-mannosyl)7-beta-D-mannosyl-diacetylchitobiosyl-L-asparagine, isoform A (protein) + 2 glucose + mannose  (Golgi apparatus) Closed in the default model.

53. MAR07303
   (alpha-D-Glucosyl)-(alpha-D-mannosyl)8-beta-D-mannosyl-diacetylchitobiosyl-L-asparagine (protein) + 2 H2O => (alpha-D-mannosyl)7-beta-D-mannosyl-diacetylchitobiosyl-L-asparagine, isoform A (protein) + glucose + mannose  (Golgi apparatus) Closed in the default model.

54. MAR07304
   glucosyl-(alpha-D-mannosyl)7-beta-D-mannosyl-diacetylchitobiosyl-L-asparagine, isoform C (protein) + 2 H2O => (alpha-D-mannosyl)6-beta-D-mannosyl-diacetylchitobiosyl-L-asparagine (protein) (C) + glucose + mannose  (Golgi apparatus) Closed in the default model.

55. MAR07305
   glucosyl-(alpha-D-mannosyl)7-beta-D-mannosyl-diacetylchitobiosyl-L-asparagine, isoform B (protein) + 2 H2O => (alpha-D-mannosyl)6-beta-D-mannosyl-diacetylchitobiosyl-L-asparagine (protein) (B2) + glucose + mannose  (Golgi apparatus) Closed in the default model.

56. MAR07317, EC 3.2.1.113
   (alpha-D-mannosyl)6-beta-D-mannosyl-diacetylchitobiosyl-L-asparagine (protein) (B2) + H2O => (alpha-D-mannosyl)5-beta-D-mannosyl-diacetylchitobiosyl-L-asparagine (protein) (B1) + mannose  (Golgi apparatus)
   Genes: MAN1A1 or MAN1C1 or MAN1B1 or MAN1A2 Closed in the default model.

57. MAR07321, EC 3.2.1.113
   (alpha-D-mannosyl)5-beta-D-mannosyl-diacetylchitobiosyl-L-asparagine (protein) (B1) + H2O => (alpha-D-mannosyl)4-beta-D-mannosyl-diacetylchitobiosyl-L-asparagine (protein) + mannose  (Golgi apparatus)
   Genes: MAN1A1 or MAN1C1 or MAN1B1 or MAN1A2

58. MAR07318, EC 3.2.1.113
   (alpha-D-mannosyl)6-beta-D-mannosyl-diacetylchitobiosyl-L-asparagine (protein) (B2) + H2O => (alpha-D-mannosyl)5-beta-D-mannosyl-diacetylchitobiosyl-L-asparagine (protein) (B2) + mannose  (Golgi apparatus)
   Genes: MAN1A1 or MAN1C1 or MAN1B1 or MAN1A2 Closed in the default model.

59. MAR07322, EC 3.2.1.113
   (alpha-D-mannosyl)5-beta-D-mannosyl-diacetylchitobiosyl-L-asparagine (protein) (B2) + H2O => (alpha-D-mannosyl)4-beta-D-mannosyl-diacetylchitobiosyl-L-asparagine (protein) + mannose  (Golgi apparatus)
   Genes: MAN1A1 or MAN1C1 or MAN1B1 or MAN1A2 Closed in the default model.

60. MAR07306
   glucosyl-(alpha-D-mannosyl)6-beta-D-mannosyl-diacetylchitobiosyl-L-asparagine (protein) + 2 H2O => (alpha-D-mannosyl)5-beta-D-mannosyl-diacetylchitobiosyl-L-asparagine (protein) (B1) + glucose + mannose  (Golgi apparatus)

61. MAR07308, EC 3.2.1.113
   (alpha-D-mannosyl)8-beta-D-mannosyl-diacetylchitobiosyl-L-asparagine (protein) + H2O => (alpha-D-mannosyl)7-beta-D-mannosyl-diacetylchitobiosyl-L-asparagine, isoform A (protein) + mannose  (Golgi apparatus)
   Genes: MAN1A1 or MAN1C1 or MAN1B1 or MAN1A2 Closed in the default model.

62. MAR07309, EC 3.2.1.113
   (alpha-D-mannosyl)8-beta-D-mannosyl-diacetylchitobiosyl-L-asparagine (protein) + H2O => (alpha-D-mannosyl)7-beta-D-mannosyl-diacetylchitobiosyl-L-asparagine, isoform C (protein) + mannose  (Golgi apparatus)
   Genes: MAN1A1 or MAN1C1 or MAN1B1 or MAN1A2 Closed in the default model.

63. MAR07314, EC 3.2.1.113
   (alpha-D-mannosyl)7-beta-D-mannosyl-diacetylchitobiosyl-L-asparagine, isoform C (protein) + H2O => (alpha-D-mannosyl)6-beta-D-mannosyl-diacetylchitobiosyl-L-asparagine (protein) (C) + mannose  (Golgi apparatus)
   Genes: MAN1A1 or MAN1C1 or MAN1B1 or MAN1A2 Closed in the default model.

64. MAR07311, EC 3.2.1.113
   (alpha-D-mannosyl)7-beta-D-mannosyl-diacetylchitobiosyl-L-asparagine, isoform B (protein) + H2O => (alpha-D-mannosyl)6-beta-D-mannosyl-diacetylchitobiosyl-L-asparagine (protein) (B1) + mannose  (Golgi apparatus)
   Genes: MAN1A1 or MAN1C1 or MAN1B1 or MAN1A2 Closed in the default model.

65. MAR07316, EC 3.2.1.113
   (alpha-D-mannosyl)6-beta-D-mannosyl-diacetylchitobiosyl-L-asparagine (protein) (B1) + H2O => (alpha-D-mannosyl)5-beta-D-mannosyl-diacetylchitobiosyl-L-asparagine (protein) (B1) + mannose  (Golgi apparatus)
   Genes: MAN1A1 or MAN1C1 or MAN1B1 or MAN1A2 Closed in the default model.

66. MAR07312, EC 3.2.1.113
   (alpha-D-mannosyl)7-beta-D-mannosyl-diacetylchitobiosyl-L-asparagine, isoform B (protein) + H2O => (alpha-D-mannosyl)6-beta-D-mannosyl-diacetylchitobiosyl-L-asparagine (protein) (B2) + mannose  (Golgi apparatus)
   Genes: MAN1A1 or MAN1C1 or MAN1B1 or MAN1A2 Closed in the default model.

67. MAR07580, EC 3.2.1.51
   H2O + PA6 => 6-deoxy-L-galactose + de-Fuc form of PA6  (extracellular)
   Genes: FUCA2 or FUCA1

68. MAR07582, EC 3.2.1.51
   H2O + PA6 => 6-deoxy-L-galactose + de-Fuc form of PA6  (lysosome)
   Genes: FUCA2 or FUCA1

69. MAR07574, EC 3.5.1.26
   de-Fuc form of PA6 + H2O => [protein]-L-asparagine + de-Fuc form of PA6 (wo peptide linkage)  (lysosome)
   Genes: AGA

70. MAR07575, EC 3.2.1.96
   de-Fuc form of PA6 (wo peptide linkage) + H2O => de-Fuc, GlcNAc removed PA6 (wo peptide linkage) + N-acetylglucosamine  (lysosome)
   Genes: ENGASE

71. MAR07576, EC 3.4.16.5, 3.2.1.18, 3.2.1.23
   de-Fuc, GlcNAc removed PA6 (wo peptide linkage) + 2 H2O => l2n2m2mn + 2 N-acetylneuraminate  (lysosome)
   Genes: CTSA or NEU2 or NEU3 or GLB1 or NEU4 or NEU1

72. MAR07577, EC 3.1.6.4, 3.2.1.18, 3.2.1.23, 3.4.16.5
   2 H2O + l2n2m2mn => 2 galactose + n2m2mn  (lysosome)
   Genes: CTSA and GALNS and GLB1 and NEU1

73. MAR07578, EC 3.2.1.52
   2 H2O + n2m2mn => (alpha-D-mannosyl)2-beta-D-mannosyl-N-acetylglucosamine + 2 N-acetylglucosamine  (lysosome)
   Genes: HEXB or HEXD or HEXA

74. MAR07428, EC 3.2.1.24
   (alpha-D-mannosyl)2-beta-D-mannosyl-N-acetylglucosamine + 2 H2O => beta-1,4-mannose-N-acetylglucosamine + 2 mannose  (lysosome)
   Genes: MAN2B2 or MAN2B1 or MAN2C1

75. MAR07429, EC 3.2.1.25
   beta-1,4-mannose-N-acetylglucosamine + H2O => mannose + N-acetylglucosamine  (lysosome)
   Genes: MANBA

76. MAR07585, EC 3.5.1.26
   H2O + n2m2nmasn => [protein]-L-asparagine + n2m2nm  (lysosome)
   Genes: AGA

77. MAR07586
   H2O + n2m2nm => n2m2nmn + N-acetylglucosamine  (lysosome)
   Genes: ENGASE

78. MAR07587, EC 3.2.1.52
   3 H2O + n2m2nmn => (alpha-D-mannosyl)2-beta-D-mannosyl-N-acetylglucosamine + 3 N-acetylglucosamine  (lysosome)
   Genes: HEXB or HEXD or HEXA

79. MAR01532, EC 2.5.1.10
   PPi + trans,trans,cis-geranyl-geranyl-pp <=> dimethylallyl-PP + farnesyl-PP  (cytosol)
   Genes: GGPS1 or FDPS
   Evidence: PMID 9741684, 9054372

80. Farnesyltranstransferase (Trans, Trans, Cis-Geranylgeranyl Diphosphate-Generating) (MAR11409), EC 6.3.2.17
   farnesyl-PP + isopentenyl-pPP => PPi + trans,trans,cis-geranyl-geranyl-pp  (cytosol)

81. MAR07254, EC 2.5.1.87
   16 isopentenyl-pPP + trans,trans,cis-geranyl-geranyl-pp => dehydrodolichol-diphosphate + 16 PPi  (cytosol)
   Genes: DHDDS Closed in the default model.

82. MAR07258
   dehydrodolichol-diphosphate + H2O => dehydrodolichol-phosphate + H+ + Pi  (cytosol) Closed in the default model.

83. MAR07259
   dehydrodolichol-phosphate + H2O => dehydrodolichol + Pi  (cytosol) Closed in the default model.

84. MAR07260
   dehydrodolichol + H+ + NADPH => dolichol + NADP+  (cytosol) Closed in the default model.

Genes: GGPS1, FDPS, DHDDS, ALG10, DOLK, DPAGT1, ALG13, ALG14, ALG1, ALG2, ALG11, DPM1, DPM2, DPM3, ALG12, ALG3, ALG9, ALG5, ALG6, ALG8, ALG10B, RPN2, DAD1, STT3A, RPN1, DDOST, TUSC3, STT3B, MOGS, GANAB, MAN1A1, MAN1C1, MAN1B1, MAN1A2, MGAT1, MAN2A1, MAN2A2, MGAT2, MGAT3, MGAT4A, MGAT4B, MGAT4C, MGAT5, FUT8, B4GALT1, B4GALT2, B4GALT5, B4GALT3, ST6GAL1, ST6GAL2, MAN2B2, MAN2B1, MAN2C1, MANBA, AGA, ENGASE, CTSA, NEU2, NEU3, GLB1, NEU4, NEU1, GALNS, HEXB, HEXD, HEXA, FUCA2, FUCA1, DOLPP1